Path2Models BMID000000141893: Pyrimidine metabolism
Organism: Arthrobacter phenanthrenivorans (strain DSM 18606 / JCM 16027 / LMG 23796 / Sphe3)
70 reactions and 80 genes.
The model assigns no subsystems; reactions are grouped by the KEGG pathway of their KEGG reaction, so a group may be only a fragment of its pathway. Arrows are two-way because the pipeline did not curate directions.

1. ATP:UMP phosphotransferase (MNXR56029_i), EC 2.7.4.14, 2.7.4.22, 2.7.4.25, 2.7.4.4
   UDP + ADP <=> ATP + UMP(2-)  (intracellular)
   Genes: Asphe3_13590 or Asphe3_15170 or MetaCyc_GJHZ_1356_MONOMER or MetaCyc_GJHZ_1514_MONOMER

2. UMP:diphosphate phospho-alpha-D-ribosyltransferase (MNXR56037_i), EC 2.4.2.9
   uracil + 5-phosphoribosyl diphosphate <=> diphosphate(3-) + UMP(2-)  (intracellular)
   Genes: Asphe3_07060 or Asphe3_19970 or MetaCyc_GJHZ_1992_MONOMER or MetaCyc_GJHZ_706_MONOMER

3. Orotidine-5'-phosphate:diphosphate phospho-alpha-D-ribosyl-transferase (MNXR55810_i), EC 2.4.2.10
   orotate + 5-phosphoribosyl diphosphate <=> diphosphate(3-) + orotidine 5'-phosphate(3-)  (intracellular)
   Genes: Asphe3_05440 or MetaCyc_GJHZ_544_MONOMER

4. orotidine-5'-phosphate carboxy-lyase (UMP-forming) (MNXR3967_i), EC 4.1.1.23
   H(+) + orotidine 5'-phosphate(3-) <=> CO(2) + UMP(2-)  (intracellular)
   Genes: Asphe3_19910 or MetaCyc_GJHZ_1986_MONOMER

5. ATP:uridine 5'-phosphotransferase (MNXR5306_i), EC 2.7.1.48
   H(+) + ADP + UMP(2-) <=> uridine + ATP  (intracellular)
   Genes: Asphe3_18400 or MetaCyc_GJHZ_1835_MONOMER

6. UTP:uridine 5'-phosphotransferase (MNXR59210_i), EC 2.7.1.48
   2 H(+) + UDP + UMP(2-) <=> UTP (3-) + uridine  (intracellular)
   Genes: Asphe3_18400

7. GTP:uridine 5'-phosphotransferase (MNXR56043_i), EC 2.7.1.48
   H(+) + uridine + GTP <=> H(+) + GDP(2-) + UMP(2-)  (intracellular)
   Genes: Asphe3_18400 or MetaCyc_GJHZ_1835_MONOMER

8. GTP:cytidine 5'-phosphotransferase (MNXR55181_i), EC 2.7.1.-, 2.7.1.48
   H(+) + cytidine + GTP <=> H(+) + GDP(2-) + CMP  (intracellular)
   Genes: Asphe3_18400

9. ITP:uridine 5'-phosphotransferase (MNXR56044_i), EC 2.7.1.48
   2 H(+) + UMP(2-) + IDP <=> uridine + ITP(3-)  (intracellular)
   Genes: Asphe3_18400

10. ITP:cytidine 5'-phosphotransferase (MNXR59209_i), EC 2.7.1.48
   2 H(+) + CMP + IDP <=> cytidine + ITP(3-)  (intracellular)
   Genes: Asphe3_18400

11. ATP:cytidine 5'-phosphotransferase (MNXR1376_i), EC 2.7.1.-, 2.7.1.48, 2.7.1.76
   H(+) + CMP + ADP <=> ATP + cytidine  (intracellular)
   Genes: Asphe3_18400

12. UTP:cytidine 5'-phosphotransferase (MNXR59163_i), EC 2.7.1.48
   2 H(+) + UDP + CMP <=> UTP (3-) + cytidine  (intracellular)
   Genes: Asphe3_18400

13. dATP:cytidine 5'-phosphotransferase (MNXR59265_i), EC 2.7.1.48
   H(+) + CMP + dADP <=> dATP + cytidine  (intracellular)
   Genes: Asphe3_18400

14. dGTP:cytidine 5'-phosphotransferase (MNXR59318_i), EC 2.7.1.48
   2 H(+) + CMP + dGDP <=> cytidine + dGTP(3-)  (intracellular)
   Genes: Asphe3_18400

15. dTTP:cytidine 5'-phosphotransferase (MNXR59319_i), EC 2.7.1.48
   2 H(+) + dTDP + CMP <=> cytidine + dTTP(3-)  (intracellular)
   Genes: Asphe3_18400

16. dCTP:cytidine 5'-phosphotransferase (MNXR59359_i), EC 2.7.1.48
   2 H(+) + CMP + dCDP <=> cytidine + dCTP(3-)  (intracellular)
   Genes: Asphe3_18400

17. dUTP:cytidine 5'-phosphotransferase (MNXR59360_i), EC 2.7.1.48
   2 H(+) + CMP + dUDP <=> cytidine + dUTP(3-)  (intracellular)
   Genes: Asphe3_18400

18. Cytidine-5'-monophosphate phosphohydrolase (MNXR3877_i), EC 3.1.3.1, 3.1.3.2, 3.1.3.5
   H2O + CMP <=> cytidine + phosphate  (intracellular)
   Genes: Asphe3_07350

19. Cytidine aminohydrolase (MNXR1374_i), EC 3.5.4.5
   H(+) + H2O + cytidine <=> NH4(+) + uridine  (intracellular)
   Genes: Asphe3_11730 or MetaCyc_GJHZ_1170_MONOMER

20. CTP aminohydrolase (MNXR1476_i), EC 3.5.4.13
   H(+) + H2O + CTP(3-) <=> UTP (3-) + NH4(+)  (intracellular)
   Genes: Asphe3_37280

21. UTP:ammonia ligase (ADP-forming) (MNXR1317_i), EC 6.3.4.2
   2 H(+) + CTP(3-) + ADP + phosphate <=> UTP (3-) + NH4(+) + ATP  (intracellular)
   Genes: Asphe3_15000

22. dCTP aminohydrolase (MNXR1475_i), EC 3.5.4.13, 3.5.4.14
   H(+) + H2O + dCTP(3-) <=> NH4(+) + dUTP(3-)  (intracellular)
   Genes: Asphe3_37280 or MetaCyc_GJHZ_3715_MONOMER

23. dUTP:uridine 5'-phosphotransferase (MNXR59355_i), EC 2.7.1.48
   2 H(+) + dUDP + UMP(2-) <=> uridine + dUTP(3-)  (intracellular)
   Genes: Asphe3_18400

24. dUTP nucleotidohydrolase (MNXR1816_i), EC 3.6.1.19, 3.6.1.23
   H2O + dUTP(3-) <=> H(+) + diphosphate(3-) + dUMP  (intracellular)
   Genes: Asphe3_16100 or Asphe3_11780 or Asphe3_24420 or MetaCyc_GJHZ_1607_MONOMER

25. ATP:dUMP phosphotransferase (MNXR56041_i), EC 2.7.4.14, 2.7.4.22, 2.7.4.25, 2.7.4.4, 2.7.4.9, 2.7.4.-
   dUDP + ADP <=> dUMP + ATP  (intracellular)
   Genes: Asphe3_07560 or Asphe3_35530

26. ATP:deoxyuridine 5'-phosphotransferase (MNXR1812_i), EC 2.7.1.21, 2.7.1.76
   H(+) + dUMP + ADP <=> ATP + 2'-deoxyuridine  (intracellular)
   Genes: Asphe3_16060 or MetaCyc_GJHZ_1603_MONOMER

27. Deoxycytidine aminohydrolase (MNXR1478_i), EC 3.5.4.14, 3.5.4.5
   H(+) + H2O + 2'-deoxycytidine <=> NH4(+) + 2'-deoxyuridine  (intracellular)
   Genes: Asphe3_11730

28. deoxyuridine:orthophosphate 2-deoxy-D-ribosyltransferase (MNXR1813_i), EC 2.4.2.1, 2.4.2.2, 2.4.2.23, 2.4.2.4
   2'-deoxyuridine + phosphate <=> uracil + 2-deoxy-alpha-D-ribose 1-phosphate(2-)  (intracellular)
   Genes: Asphe3_12660

29. thymidine:phosphate deoxy-alpha-D-ribosyltransferase (MNXR5093_i), EC 2.4.2.2, 2.4.2.4
   thymidine + phosphate <=> thymine + 2-deoxy-alpha-D-ribose 1-phosphate(2-)  (intracellular)

30. Uridine:phosphate alpha-D-ribosyltransferase (MNXR4548_i), EC 2.4.2.2, 2.4.2.3
   uridine + phosphate <=> uracil + alpha-D-ribose 1-phosphate(2-)  (intracellular)

31. uracil hydro-lyase (adding D-ribose 5-phosphate;pseudouridine-5'-phosphate-forming) (MNXR56054_i), EC 3.2.-.-, 4.2.1.70
   H2O + pseudouridine 5'-phosphate(2-) <=> uracil + D-ribose 5-phosphate  (intracellular)
   Genes: MetaCyc_GJHZ_1408_MONOMER

32. Cytosine aminohydrolase (MNXR1306_i), EC 3.5.4.1
   H(+) + H2O + cytosine <=> NH4(+) + uracil  (intracellular)
   Genes: MetaCyc_GJHZ_3334_MONOMER or MetaCyc_GJHZ_3335_MONOMER or MetaCyc_GJHZ_3486_MONOMER

33. 5,10-Methylenetetrahydrofolate:dUMP C-methyltransferase (MNXR5095_i), EC 2.1.1.45
   (6R)-5,10-methylenetetrahydrofolate + dUMP <=> dTMP + dihydrofolate(2-)  (intracellular)
   Genes: Asphe3_28600 or MetaCyc_GJHZ_2852_MONOMER

34. ATP:dTMP phosphotransferase (MNXR55303_i), EC 2.7.4.12, 2.7.4.9
   dTDP + ADP <=> dTMP + ATP  (intracellular)
   Genes: Asphe3_07560 or Asphe3_35530 or MetaCyc_GJHZ_3543_MONOMER or MetaCyc_GJHZ_756_MONOMER

35. Thymidylate 5'-phosphohydrolase (MNXR3878_i), EC 3.1.3.35, 3.1.3.5
   H2O + dTMP <=> thymidine + phosphate  (intracellular)
   Genes: Asphe3_07350

36. ATP:thymidine 5'-phosphotransferase (MNXR5091_i), EC 2.7.1.21
   H(+) + dTMP + ADP <=> ATP + thymidine  (intracellular)
   Genes: Asphe3_16060 or MetaCyc_GJHZ_1603_MONOMER

37. UTP:RNA uridylyltransferase (MNXR59158_i), EC 2.7.7.48, 2.7.7.52, 2.7.7.6
   diphosphate(3-) + A 3'-phosphopolynucleotide <=> UTP (3-) + A 3'-phosphopolynucleotide  (intracellular)
   Genes: Asphe3_19880 or Asphe3_27860 or Asphe3_28290 or Asphe3_28300

38. polyribonucleotide:phosphate uridylyltransferase (MNXR59153_i), EC 2.7.7.8
   UDP + A 3'-phosphopolynucleotide <=> A 3'-phosphopolynucleotide + phosphate  (intracellular)
   Genes: Asphe3_14200

39. CTP:RNA cytidylyltransferase (DNA-directed) (MNXR59157_i), EC 2.7.7.48, 2.7.7.6
   A 3'-phosphopolynucleotide + CTP(3-) <=> diphosphate(3-) + A 3'-phosphopolynucleotide  (intracellular)
   Genes: Asphe3_19880 or Asphe3_27860 or Asphe3_28290 or Asphe3_28300

40. polyribonucleotide:phosphate cytidylyltransferase (MNXR59155_i), EC 2.7.7.8
   CDP + A 3'-phosphopolynucleotide <=> A 3'-phosphopolynucleotide + phosphate  (intracellular)
   Genes: Asphe3_14200

41. Deoxycytidine triphosphate:DNA deoxynucleotidyltransferase (DNA-directed) (MNXR14584_i), EC 2.7.7.7
   diphosphate(3-) + DNA <=> dCTP(3-) + DNA  (intracellular)
   Genes: Asphe3_00020 or Asphe3_05810 or Asphe3_07550 or Asphe3_15630 or Asphe3_17800 or Asphe3_19720 or Asphe3_24400 or Asphe3_26210 or Asphe3_32940

42. dCTP:uridine 5'-phosphotransferase (MNXR59354_i), EC 2.7.1.48
   2 H(+) + dCDP + UMP(2-) <=> uridine + dCTP(3-)  (intracellular)
   Genes: Asphe3_18400

43. ATP:dCDP phosphotransferase (MNXR55764_i), EC 2.7.4.6
   H(+) + ATP + dCDP <=> dCTP(3-) + ADP  (intracellular)
   Genes: Asphe3_22700 or MetaCyc_GJHZ_2263_MONOMER

44. dATP:uridine 5'-phosphotransferase (MNXR59266_i), EC 2.7.1.48
   H(+) + dADP + UMP(2-) <=> dATP + uridine  (intracellular)
   Genes: Asphe3_18400

45. dGTP:uridine 5'-phosphotransferase (MNXR59295_i), EC 2.7.1.48
   2 H(+) + dGDP + UMP(2-) <=> uridine + dGTP(3-)  (intracellular)
   Genes: Asphe3_18400

46. dTTP:uridine 5'-phosphotransferase (MNXR59320_i), EC 2.7.1.48
   2 H(+) + dTDP + UMP(2-) <=> uridine + dTTP(3-)  (intracellular)
   Genes: Asphe3_18400

47. deoxythymidine triphosphate:DNA deoxynucleotidyltransferase (DNA-directed) (MNXR14585_i), EC 2.7.7.7
   diphosphate(3-) + DNA <=> dTTP(3-) + DNA  (intracellular)
   Genes: Asphe3_00020 or Asphe3_05810 or Asphe3_07550 or Asphe3_15630 or Asphe3_17800 or Asphe3_19720 or Asphe3_24400 or Asphe3_26210 or Asphe3_32940

48. ATP:dTDP phosphotransferase (MNXR55761_i), EC 2.7.4.6
   H(+) + dTDP + ATP <=> dTTP(3-) + ADP  (intracellular)
   Genes: Asphe3_22700 or MetaCyc_GJHZ_2263_MONOMER

49. Uridine 5'-monophosphate phosphohydrolase (MNXR3875_i), EC 3.1.3.1, 3.1.3.2, 3.1.3.25, 3.1.3.31, 3.1.3.5, 3.1.4.16
   H2O + UMP(2-) <=> uridine + phosphate  (intracellular)
   Genes: Asphe3_07350

50. Uridine triphosphate pyrophosphohydrolase (MNXR3903_i), EC 3.1.3.31, 3.1.4.1, 3.6.1.19, 3.6.1.23, 3.6.1.8, 3.6.1.9
   H(+) + diphosphate(3-) + UMP(2-) <=> UTP (3-) + H2O  (intracellular)
   Genes: Asphe3_11780 or Asphe3_24420

51. ATP:UDP phosphotransferase (MNXR55759_i), EC 2.7.4.6
   H(+) + UDP + ATP <=> UTP (3-) + ADP  (intracellular)
   Genes: Asphe3_22700 or MetaCyc_GJHZ_2263_MONOMER

52. UTP:L-glutamine amido-ligase (ADP-forming) (MNXR32700_i), EC 6.3.4.2
   2 H(+) + CTP(3-) + ADP + L-glutamate + phosphate <=> UTP (3-) + H2O + ATP + L-glutamine zwitterion  (intracellular)
   Genes: Asphe3_15000 or MetaCyc_GJHZ_1497_MONOMER

53. hydrogen-carbonate:L-glutamine amido-ligase (ADP-forming, carbamate-phosphorylating) (MNXR33037_i), EC 6.3.5.5
   H2O + 2 ATP + L-glutamine zwitterion + bicarbonate <=> 2 H(+) + carbamoyl phosphate(2-) + 2 ADP + L-glutamate + phosphate  (intracellular)
   Genes: Asphe3_19920 or Asphe3_19930 or MetaCyc_GJHZ_1987_MONOMER or MetaCyc_GJHZ_1988_MONOMER

54. carbamoyl-phosphate:L-aspartate carbamoyltransferase (MNXR856_i), EC 2.1.3.2
   H(+) + N-carbamoyl-L-aspartate(2-) + phosphate <=> carbamoyl phosphate(2-) + L-aspartate(1-)  (intracellular)
   Genes: Asphe3_19960 or MetaCyc_GJHZ_1991_MONOMER

55. ATP:dUDP phosphotransferase (MNXR55763_i), EC 2.7.4.6
   H(+) + ATP + dUDP <=> dUTP(3-) + ADP  (intracellular)
   Genes: Asphe3_22700

56. (S)-dihydroorotate:fumarate oxidoreductase (MNXR9364_i), EC 1.3.98.1
   orotate + succinate(2-) <=> (S)-dihydroorotate + fumarate(2-)  (intracellular)
   Genes: Asphe3_19500 or MetaCyc_GJHZ_1945_MONOMER

57. (S)-dihydroorotate amidohydrolase (MNXR1576_i), EC 3.5.2.3
   H2O + (S)-dihydroorotate <=> H(+) + N-carbamoyl-L-aspartate(2-)  (intracellular)
   Genes: Asphe3_19950 or MetaCyc_GJHZ_1990_MONOMER

58. (S)-dihydroorotate:quinone oxidoreductase (MNXR59294_i), EC 1.3.5.2
   orotate + a quinol <=> a quinone + (S)-dihydroorotate  (intracellular)
   Genes: Asphe3_19500

59. (S)-dihydroorotate:NAD+ oxidoreductase (MNXR5700_i), EC 1.3.1.14, 1.3.3.2, 1.3.99.11
   H(+) + NADH(2-) + orotate <=> (S)-dihydroorotate + NAD(+)  (intracellular)
   Genes: Asphe3_19500

60. 3-hydroxypropionate:NADP+ oxidoreductase (MNXR8993_i), EC 1.1.1.-, 1.1.1.298
   H(+) + 3-oxopropanoate + NADPH <=> NADP(+) + 3-hydroxypropanoate  (intracellular)
   Genes: Asphe3_02610

61. NADPH:oxidized-thioredoxin oxidoreductase (MNXR5117_i), EC 1.6.4.5, 1.8.1.9
   H(+) + thioredoxin disulfide + NADPH <=> thioredoxin + NADP(+)  (intracellular)
   Genes: Asphe3_21350 or Asphe3_30940 or Asphe3_39700 or MetaCyc_GJHZ_415_MONOMER or MetaCyc_GJHZ_526_MONOMER or MetaCyc_GJHZ_2129_MONOMER or MetaCyc_GJHZ_3085_MONOMER or MetaCyc_GJHZ_3086_MONOMER or MetaCyc_GJHZ_3957_MONOMER

62. 2'-Deoxyuridine 5'-diphosphate:oxidized-thioredoxin 2'-oxidoreductase (MNXR55892_i), EC 1.17.4.1
   thioredoxin + UDP <=> thioredoxin disulfide + H2O + dUDP  (intracellular)
   Genes: Asphe3_21400 or Asphe3_21410 or MetaCyc_GJHZ_4162_MONOMER or MetaCyc_GJHZ_2134_MONOMER or MetaCyc_GJHZ_2135_MONOMER or MetaCyc_GJHZ_2137_MONOMER

63. 2'-Deoxycytidine diphosphate:oxidized-thioredoxin 2'-oxidoreductase (MNXR55890_i), EC 1.17.4.1
   thioredoxin + CDP <=> thioredoxin disulfide + H2O + dCDP  (intracellular)
   Genes: Asphe3_21400 or Asphe3_21410

64. ATP:dCMP phosphotransferase (MNXR55188_i), EC 2.7.4.14, 2.7.4.25, 2.7.4.-
   dCDP + ADP <=> dCMP(2-) + ATP  (intracellular)
   Genes: Asphe3_15170 or MetaCyc_GJHZ_1514_MONOMER

65. 2'-Deoxycytidine 5'-monophosphate phosphohydrolase (MNXR3876_i), EC 3.1.3.-, 3.1.3.5
   H2O + dCMP(2-) <=> 2'-deoxycytidine + phosphate  (intracellular)
   Genes: Asphe3_07350

66. dCDP nucleotidohydrolase (MNXR55753_i), EC 3.6.1.12, 3.6.1.15, 3.6.1.19, 3.6.1.6, 3.6.1.9
   H2O + dCDP <=> H(+) + dCMP(2-) + phosphate  (intracellular)
   Genes: Asphe3_15170

67. ATP:pseudouridine 5'-phosphotransferase (MNXR8046_i), EC 2.7.1.83
   H(+) + pseudouridine 5'-phosphate(2-) + ADP <=> ATP + pseudouridine  (intracellular)

68. ATP:CDP phosphotransferase (MNXR55760_i), EC 2.7.4.3, 2.7.4.6
   H(+) + CDP + ATP <=> CTP(3-) + ADP  (intracellular)
   Genes: Asphe3_22700 or MetaCyc_GJHZ_2263_MONOMER

69. CTP phosphohydrolase (MNXR55788_i), EC 3.1.3.2, 3.1.3.8, 3.1.4.16, 3.1.4.37, 3.6.1.15, 3.6.1.28, 3.6.1.3, 3.6.1.5, 3.6.1.6, 3.6.1.9, 3.6.3.44, 3.6.4.1, 3.6.4.12, 3.6.4.13, 3.6.4.2, 3.6.4.8, 3.6.4.9
   H2O + CTP(3-) <=> H(+) + CDP + phosphate  (intracellular)

70. ATP:CMP phosphotransferase (MNXR55182_i), EC 2.7.4.14, 2.7.4.25, 2.7.4.3
   CDP + ADP <=> ATP + CMP  (intracellular)
   Genes: Asphe3_15170 or MetaCyc_GJHZ_1514_MONOMER

Genes: Asphe3_21400, Asphe3_21410, MetaCyc_GJHZ_4162_MONOMER, MetaCyc_GJHZ_2134_MONOMER, MetaCyc_GJHZ_2135_MONOMER, MetaCyc_GJHZ_2137_MONOMER, Asphe3_13590, Asphe3_15170, MetaCyc_GJHZ_1356_MONOMER, MetaCyc_GJHZ_1514_MONOMER, Asphe3_19920, Asphe3_19930, MetaCyc_GJHZ_1987_MONOMER, MetaCyc_GJHZ_1988_MONOMER, Asphe3_19960, MetaCyc_GJHZ_1991_MONOMER, Asphe3_19950, MetaCyc_GJHZ_1990_MONOMER, Asphe3_19500, MetaCyc_GJHZ_1945_MONOMER, Asphe3_05440, MetaCyc_GJHZ_544_MONOMER, Asphe3_14200, Asphe3_19880, Asphe3_27860, Asphe3_28290, Asphe3_28300, Asphe3_22700, MetaCyc_GJHZ_2263_MONOMER, Asphe3_37280, Asphe3_15000, MetaCyc_GJHZ_1497_MONOMER, Asphe3_07060, Asphe3_19970, MetaCyc_GJHZ_1992_MONOMER, MetaCyc_GJHZ_706_MONOMER, Asphe3_18400, MetaCyc_GJHZ_1835_MONOMER, Asphe3_07350, Asphe3_11730, MetaCyc_GJHZ_1170_MONOMER, Asphe3_21350, Asphe3_30940, Asphe3_39700, MetaCyc_GJHZ_415_MONOMER, MetaCyc_GJHZ_526_MONOMER, MetaCyc_GJHZ_2129_MONOMER, MetaCyc_GJHZ_3085_MONOMER, MetaCyc_GJHZ_3086_MONOMER, MetaCyc_GJHZ_3957_MONOMER, MetaCyc_GJHZ_3715_MONOMER, Asphe3_00020, Asphe3_05810, Asphe3_07550, Asphe3_15630, Asphe3_17800, Asphe3_19720, Asphe3_24400, Asphe3_26210, Asphe3_32940, Asphe3_16100, Asphe3_11780, Asphe3_24420, MetaCyc_GJHZ_1607_MONOMER, Asphe3_07560, Asphe3_35530, Asphe3_16060, MetaCyc_GJHZ_1603_MONOMER, Asphe3_12660, Asphe3_28600, MetaCyc_GJHZ_2852_MONOMER, MetaCyc_GJHZ_3543_MONOMER, MetaCyc_GJHZ_756_MONOMER, Asphe3_19910, MetaCyc_GJHZ_1986_MONOMER, Asphe3_02610, MetaCyc_GJHZ_1408_MONOMER, MetaCyc_GJHZ_3334_MONOMER, MetaCyc_GJHZ_3335_MONOMER, MetaCyc_GJHZ_3486_MONOMER